Propionyl-CoA to Succinyl-CoA Module in Aromatoleum aromaticum EbN1
Subsystem of Azoarcus sp. EbN1 SEED model (ModelSEED/ProjectNotebooks), a genome-scale metabolic model of Aromatoleum aromaticum EbN1. It holds 3 reactions and 6 genes.

1. Propanoyl-CoA:carbon-dioxide ligase (ADP-forming), EC 6.4.1.3
   ATP + Propionyl-CoA + H2CO3 => ADP + Phosphate + H+ + (S)-2-Methyl-3-oxopropanoyl-CoA_C25H36N7O19P3S  (cytosol)
   Genes: peg.469 and peg.470

2. (R)-2-Methyl-3-oxopropanoyl-CoA 2-epimerase, EC 5.1.99.1
   (R)-2-Methyl-3-oxopropanoyl-CoA_C25H36N7O19P3S <=> (S)-2-Methyl-3-oxopropanoyl-CoA_C25H36N7O19P3S  (cytosol)
   Genes: peg.474

3. (R)-2-Methyl-3-oxopropanoyl-CoA CoA-carbonylmutase, EC 5.4.99.2
   (R)-2-Methyl-3-oxopropanoyl-CoA_C25H36N7O19P3S <=> Succinyl-CoA  (cytosol)
   Genes: (peg.1200) or (peg.466) or (peg.560)